Peptidoglycan biosynthesis in Chromohalobacter salexigens (strain DSM 3043 / ATCC BAA-138 / NCIMB 13768)
Subsystem of Path2Models BMID000000141749, a genome-scale metabolic model of Chromohalobacter salexigens (strain DSM 3043 / ATCC BAA-138 / NCIMB 13768). It holds 14 reactions and 20 genes.
The model assigns no subsystems; reactions are grouped by the KEGG pathway of their KEGG reaction, so a group may be only a fragment of its pathway. Arrows are two-way because the pipeline did not curate directions.

1. UDP-N-acetylmuramoyl-L-alanyl-D-glutamyl-meso-2,6-diaminoheptanedioate:D-alanyl-D-alanine ligase(ADP-forming) (MNXR5251_i), EC 6.3.2.10, 6.3.2.15
   H(+) + UDP-N-acetylmuramoyl-L-alanyl-D-glutamyl-6-carboxy-L-lysyl-D-alanyl-D-alanine + ADP + phosphate ⇌ UDP-N-acetylmuramoyl-L-alanyl-D-gamma-glutamyl-meso-2,6-diaminoheptanedioate(4-) + ATP + D-alanyl-D-alanine  (intracellular)
   Genes: CSAL_RS11175 or MetaCyc_GCJW_2463_MONOMER

2. D-alanine:D-alanine ligase (ADP-forming) (MNXR614_i), EC 6.3.2.4
   H(+) + D-alanyl-D-alanine + ADP + phosphate ⇌ 2 D-alanine zwitterion + ATP  (intracellular)
   Genes: CSAL_RS11145 or MetaCyc_GCJW_2457_MONOMER

3. UDP-N-acetylmuramoyl-L-alanyl-D-glutamyl-L-lysine:alanyl-D-alanine ligase (ADP-forming) (MNXR56012_i), EC 6.3.2.10
   H(+) + ADP + UDP-N-acetyl-alpha-D-muramoyl-L-alanyl-gamma-D-glutamyl-L-lysyl-D-alanyl-D-alanine + phosphate ⇌ ATP + D-alanyl-D-alanine + UDP-N-acetylmuramoyl-L-alanyl-D-gamma-glutamyl-L-lysine(3-)  (intracellular)
   Genes: CSAL_RS11175

4. UDP-N-acetylmuramoyl-L-alanyl-D-glutamate:(L)-meso-2,6-diaminoheptanedioate gamma-ligase (ADP-forming) (MNXR5186_i), EC 6.3.2.13
   H(+) + UDP-N-acetylmuramoyl-L-alanyl-D-gamma-glutamyl-meso-2,6-diaminoheptanedioate(4-) + ADP + phosphate ⇌ ATP + meso-2,6-diaminopimelic acid dizwitterion + UDP-N-acetylmuramoyl-L-alanyl-D-glutamate(4-)  (intracellular)
   Genes: CSAL_RS11180 or MetaCyc_GCJW_2464_MONOMER

5. UDP-N-acetylmuramoyl-L-alanine:D-glutamate ligase(ADP-forming) (MNXR5205_i), EC 6.3.2.9
   H(+) + ADP + phosphate + UDP-N-acetylmuramoyl-L-alanyl-D-glutamate(4-) ⇌ UDP-N-acetylmuramoyl-L-alaninate(3-) + ATP + D-glutamate  (intracellular)
   Genes: murD or MetaCyc_GCJW_2461_MONOMER

6. UDP-N-acetylmuramate:L-alanine ligase (ADP-forming) (MNXR55986_i), EC 6.3.2.8
   H(+) + UDP-N-acetylmuramoyl-L-alaninate(3-) + ADP + phosphate ⇌ ATP + L-alanine zwitterion + UDP-N-acetyl-alpha-D-muramate  (intracellular)
   Genes: murC or MetaCyc_GCJW_2458_MONOMER

7. UDP-N-acetylmuramate:NADP+ oxidoreductase (MNXR56251_i), EC 1.1.1.158
   H(+) + NADH(2-) + UDP-N-acetyl-3-O-(1-carboxylatovinyl)-alpha-D-glucosamine ⇌ UDP-N-acetyl-alpha-D-muramate + NAD(+)  (intracellular)
   Genes: murB

8. UDP-N-acetylmuramate:NADP+ oxidoreductase (MNXR55988_i), EC 1.1.1.158
   H(+) + UDP-N-acetyl-3-O-(1-carboxylatovinyl)-alpha-D-glucosamine + NADPH ⇌ NADP(+) + UDP-N-acetyl-alpha-D-muramate  (intracellular)
   Genes: murB or MetaCyc_GCJW_1860_MONOMER

9. undecaprenyl-diphosphate phosphohydrolase (MNXR56541_i), EC 3.6.1.27
   H2O + Undecaprenyl diphosphate ⇌ H(+) + ditrans,octacis-undecaprenyl phosphate + phosphate  (intracellular)
   Genes: CSAL_RS04385 or MetaCyc_GCJW_1128_MONOMER

10. UDPMurAc(oyl-L-Ala-D-gamma-Glu-L-Lys-D-Ala-D-Ala):undecaprenyl-phosphate phospho-N-acetylmuramoyl-pentapeptide-transferase (MNXR59903_i), EC 2.7.8.13
   undecaprenyldiphosphonato-N-acetylmuramoyl-L-alanyl-D-gamma-glutamyl-L-lysyl-D-alanyl-D-alanine + UMP(2-) ⇌ UDP-N-acetyl-alpha-D-muramoyl-L-alanyl-gamma-D-glutamyl-L-lysyl-D-alanyl-D-alanine + ditrans,octacis-undecaprenyl phosphate  (intracellular)
   Genes: mraY

11. UDP-N-acetylmuramoyl-L-alanyl-gamma-D-glutamyl-meso-2,6-diaminopimeloyl-D-alanyl-D-alanine:undecaprenyl-phosphate phospho-N-acetylmuramoyl-pentapeptide-transferase (MNXR36199_i), EC 2.7.8.13
   UDP-N-acetylmuramoyl-L-alanyl-D-glutamyl-6-carboxy-L-lysyl-D-alanyl-D-alanine + ditrans,octacis-undecaprenyl phosphate ⇌ N-acetylmuramoyl-L-alanyl-D-glutamyl-meso-2,6-diaminopimelyl-D-alanyl-D-alanine-diphosphoundecaprenol + UMP(2-)  (intracellular)
   Genes: mraY or MetaCyc_GCJW_2462_MONOMER

12. UDP-N-acetyl-D-glucosamine:undecaprenyl-diphospho-N-acetylmuramoyl-L-alanyl-gamma-D-glutamyl-meso-2,6-diaminopimeloyl-D-alanyl-D-alanine 4-beta-N-acetylglucosaminlytransferase (MNXR55985_i), EC 2.4.1.227
   H(+) + N-acetylmuramoyl-L-alanyl-D-glutamyl-meso-2,6-diaminopimelyl-D-alanyl-D-alanine-diphosphoundecaprenyl-N-acetylglucosamine + UDP ⇌ N-acetylmuramoyl-L-alanyl-D-glutamyl-meso-2,6-diaminopimelyl-D-alanyl-D-alanine-diphosphoundecaprenol + UDP-N-acetyl-alpha-D-glucosamine(2-)  (intracellular)
   Genes: murG or MetaCyc_GCJW_2459_MONOMER

13. Phosphoenolpyruvate:UDP-N-acetyl-D-glucosamine 1-carboxyvinyl-transferase (MNXR55980_i), EC 2.5.1.7
   UDP-N-acetyl-alpha-D-glucosamine(2-) + phosphoenolpyruvate ⇌ UDP-N-acetyl-3-O-(1-carboxylatovinyl)-alpha-D-glucosamine + phosphate  (intracellular)
   Genes: murA or MetaCyc_GCJW_2483_MONOMER

14. UDP-N-acetyl-D-glucosamine:N-acetyl-alpha-D-muramyl(oyl-L-Ala-gamma-D-Glu-L-Lys-D-Ala-D-Ala)-diphosphoundecaprenol 4-beta-N-acetylglucosaminlytransferase (MNXR55984_i), EC 2.4.1.227
   H(+) + undecaprenyldiphosphonato-N-acetyl-(N-acetylglucosaminyl)muramoyl-L-alanyl-gamma-D-glutamyl-L-lysyl-D-alanyl-D-alanine + UDP ⇌ undecaprenyldiphosphonato-N-acetylmuramoyl-L-alanyl-D-gamma-glutamyl-L-lysyl-D-alanyl-D-alanine + UDP-N-acetyl-alpha-D-glucosamine(2-)  (intracellular)
   Genes: murG or MetaCyc_GCJW_2459_MONOMER

Genes: CSAL_RS11175, MetaCyc_GCJW_2463_MONOMER, CSAL_RS11180, MetaCyc_GCJW_2464_MONOMER, murC, MetaCyc_GCJW_2458_MONOMER, murD, MetaCyc_GCJW_2461_MONOMER, CSAL_RS11145, MetaCyc_GCJW_2457_MONOMER, murA, MetaCyc_GCJW_2483_MONOMER, murB, MetaCyc_GCJW_1860_MONOMER, CSAL_RS04385, MetaCyc_GCJW_1128_MONOMER, murG, MetaCyc_GCJW_2459_MONOMER, mraY, MetaCyc_GCJW_2462_MONOMER